Cardiolipin Biosynthesis CL(14:0/a-17:0/i-18:0/i-18:0) (SMP0202857, PW204550)

Organism: Homo sapiens
Category: Metabolite Pathway / Metabolic

Description
Cardiolipin (CL) is an important component of the inner mitochondrial membrane where it constitutes about 20% of the total lipid composition. It is essential for the optimal function of numerous enzymes that are involved in mitochondrial energy metabolism (Wikipedia). Cardiolipin biosynthesis occurs mainly in the mitochondria, but there also exists an alternative synthesis route for CDP-diacylglycerol that takes place in the endoplasmic reticulum. This second route may supplement this pathway. All membrane-localized enzymes are coloured dark green in the image. First, dihydroxyacetone phosphate (or glycerone phosphate) from glycolysis is used by the cytosolic enzyme glycerol-3-phosphate dehydrogenase [NAD(+)] to synthesize sn-glycerol 3-phosphate. Second, the mitochondrial outer membrane enzyme glycerol-3-phosphate acyltransferase esterifies an acyl-group to the sn-1 position of sn-glycerol 3-phosphate to form 1-acyl-sn-glycerol 3-phosphate (lysophosphatidic acid or LPA). Third, the enzyme 1-acyl-sn-glycerol-3-phosphate acyltransferase converts LPA into phosphatidic acid (PA or 1,2-diacyl-sn-glycerol 3-phosphate) by esterifying an acyl-group to the sn-2 position of the glycerol backbone. PA is then transferred to the inner mitochondrial membrane to continue cardiolipin synthesis. Fourth, magnesium-dependent phosphatidate cytidylyltransferase catalyzes the conversion of PA into CDP-diacylglycerol. Fifth, CDP-diacylglycerol--glycerol-3-phosphate 3-phosphatidyltransferase synthesizes phosphatidylglycerophosphate (PGP). Sixth, phosphatidylglycerophosphatase and protein-tyrosine phosphatase dephosphorylates PGP to form phosphatidylglycerol (PG). Last, cardiolipin synthase catalyzes the synthesis of cardiolipin by transferring a phosphatidyl group from a second CDP-diacylglycerol to PG. It requires a divalent metal cation cofactor.

Reactions among these elements
1. Dihydroxyacetone phosphate + NADH => Glycerol 3-phosphate + NAD; catalyst: Glycerol-3-phosphate dehydrogenase [NAD(+)], cytoplasmic (GPD1)
2. Tetradecanoyl-CoA  + Glycerol 3-phosphate => Coenzyme A + LysoPA(14:0/0:0); catalyst: Glycerol-3-phosphate acyltransferase (GPAM), glycerol-3-phosphate acyltransferase

Proteins
Glycerol-3-phosphate dehydrogenase [NAD(+)], cytoplasmic (GPD1, P21695); 1-Acyl-sn-glycerol-3-phosphate acyltransferase epsilon (AGPAT5, Q9NUQ2); Phosphatidate cytidylyltransferase 2 (CDS2, O95674); CDP-diacylglycerol--glycerol-3-phosphate 3-phosphatidyltransferase, mitochondrial (PGS1, Q32NB8); Phosphatidylglycerophosphatase and protein-tyrosine phosphatase 1 (PTPMT1, Q8WUK0); Cardiolipin synthase (CRLS1, Q9UJA2); Glycerol-3-phosphate acyltransferase

Genes in the diagram
GPAM

Metabolites
Anteisoheptadecanoyl-CoA; CDP-DG(i-18:0/i-18:0); Coenzyme A; Cytidine monophosphate; Cytidine triphosphate; Dihydroxyacetone phosphate; Glycerol 3-phosphate; Hydrogen Ion; LysoPA(14:0/0:0); NAD; NADH; PG(16:0/16:0); Phosphate; Pyrophosphate; Tetradecanoyl-CoA ; Water

References
PMID 16678169, PMID 21173190, PMID 22409430, PMID 16460752, PMID 24549054, PMID 7772607, PMID 14702039, PMID 17974005